A KEGG organism pathway
Organism: Aureimonas sp. AU20 (Prokaryotes > Bacteria > Alphaproteobacteria > Aureimonas)
The steps and any description are KEGG's general ones. This genome's genes are matched to them by orthology.

Reactions:
  Chloroacetaldehyde => Chloroacetic acid. Chloroacetaldehyde + NAD+ + H2O <=> Chloroacetic acid + NADH + H+ (R05286, EC 1.2.1.3). Catalysed by aldehyde dehydrogenase (NAD+): M673_04135, M673_06745, M673_08015.
  Chloroacetic acid => Glycolate. Chloroacetic acid + H2O <=> Glycolate + Hydrochloric acid (R05287, EC 3.8.1.2, 3.8.1.3). Catalysed by 2-haloacid dehalogenase: M673_08000; haloacetate dehalogenase: M673_03240.
  trans-3-Chloro-2-propene-1-ol => trans-3-Chloroallyl aldehyde. trans-3-Chloro-2-propene-1-ol + NAD+ <=> trans-3-Chloroallyl aldehyde + NADH + H+ (R05233, EC 1.1.1.1). Catalysed by S-(hydroxymethyl)glutathione dehydrogenase / alcohol dehydrogenase: M673_02655; alcohol dehydrogenase, propanol-preferring: M673_03640.
  trans-3-Chloroallyl aldehyde => trans-3-Chloroacrylic acid. trans-3-Chloroallyl aldehyde + H2O <=> trans-3-Chloroacrylic acid + 2 H+ (R05237, EC 1.2.1.3). Catalysed by aldehyde dehydrogenase (NAD+): M673_04135, M673_06745, M673_08015.
  cis-3-Chloro-2-propene-1-ol => cis-3-Chloroallyl aldehyde. cis-3-Chloro-2-propene-1-ol + NAD+ <=> cis-3-Chloroallyl aldehyde + NADH + H+ (R05234, EC 1.1.1.1). Catalysed by S-(hydroxymethyl)glutathione dehydrogenase / alcohol dehydrogenase: M673_02655; alcohol dehydrogenase, propanol-preferring: M673_03640.
  cis-3-Chloroallyl aldehyde => cis-3-Chloroacrylic acid. cis-3-Chloroallyl aldehyde + H2O <=> cis-3-Chloroacrylic acid + 2 H+ (R05238, EC 1.2.1.3). Catalysed by aldehyde dehydrogenase (NAD+): M673_04135, M673_06745, M673_08015.

Name of this pathway: Chloroalkane and chloroalkene degradation - Aureimonas sp. AU20
KEGG pathway aua00625
Class: Metabolism > Xenobiotics biodegradation and metabolism
